One subsystem of Muricomes_sp000509105_MODEL (pavan-kumar-s/community_modelling), a genome-scale metabolic model of an organism or community that the file does not name: 14 reactions and 14 genes.
The model file names no subsystems; reactions are grouped by the subsystem or pathway that their identifiers have in BiGG, VMH, KEGG or MetaCyc, so a group may be only a fragment of its pathway.

1. N-Acetyl-D-glucosamine-6-phosphate amidohydrolase, EC 3.5.1.25
   H2O + N-Acetyl-D-glucosamine 6-phosphate ⇌ Acetate + D-Glucosamine phosphate  (cytosol)
   Genes: Muricomes_sp000509105.CDS.3479 and Muricomes_sp000509105.CDS.183 and Muricomes_sp000509105.CDS.1465

2. D-glucosamine-6-phosphate aminohydrolase (ketol isomerizing), EC 3.5.99.6
   H2O + D-Glucosamine phosphate → NH3 + D-fructose-6-phosphate  (cytosol)
   Genes: Muricomes_sp000509105.CDS.184

3. D-Glucosamine 1-phosphate 1,6-phosphomutase, EC 5.4.2.10
   D-Glucosamine1-phosphate ⇌ D-Glucosamine phosphate  (cytosol)
   Genes: Muricomes_sp000509105.CDS.2868 and Muricomes_sp000509105.CDS.871

4. N-Acetyl-D-glucosamine 6-phosphate 2-epimerase, EC 5.1.3.9
   N-Acetyl-D-glucosamine 6-phosphate ⇌ N-Acetylmannosamine 6-phosphate  (cytosol)
   Genes: Muricomes_sp000509105.CDS.187

5. UDP-N-acetylmuramate:NADP+ oxidoreductase, EC 1.3.1.98, 1.1.1.158
   NADP + UDP-MurNAc ⇌ NADPH + H+ + UDP-N-acetylglucosamine enolpyruvate  (cytosol)
   Genes: Muricomes_sp000509105.CDS.2875

6. chitobiose N-acetylglucosaminohydrolase, EC 3.2.1.52
   H2O + Chitobiose → 2 N-Acetyl-D-glucosamine  (cytosol)
   Genes: Muricomes_sp000509105.CDS.1714

7. N-acetyl-D-glucosamine 2-epimerase, EC 5.1.3.8, 2.7.1.59
   N-Acetyl-D-glucosamine ⇌ N-Acetyl-D-mannosamine  (cytosol)
   Genes: Muricomes_sp000509105.CDS.4572

8. ATP:N-acyl-D-mannosamine 6-phosphotransferase, EC 2.7.1.60
   ATP + N-Acetyl-D-mannosamine → ADP + H+ + N-Acetylmannosamine 6-phosphate  (cytosol)
   Genes: Muricomes_sp000509105.CDS.186

9. Acetyl-CoA:D-glucosamine-1-phosphate N-acetyltransferase, EC 2.3.1.157
   Acetyl-CoA + D-Glucosamine1-phosphate → CoA + H+ + N-Acetyl-D-glucosamine1-phosphate  (cytosol)
   Genes: Muricomes_sp000509105.CDS.3141

10. UTP:N-acetyl-alpha-D-glucosamine-1-phosphate uridylyltransferase, EC 2.7.7.23
   UTP + N-Acetyl-D-glucosamine1-phosphate → PPi + UDP-N-acetylglucosamine  (cytosol)
   Genes: Muricomes_sp000509105.CDS.3141

11. UDP-N-acetyl-D-glucosamine 2-epimerase, EC 5.1.3.14, 3.2.1.183
   H2O + UDP-N-acetylglucosamine → UDP + N-Acetyl-D-mannosamine  (cytosol)
   Genes: Muricomes_sp000509105.CDS.2744

12. UDP-N-acetyl-D-glucosamine 2-epimerase, EC 5.1.3.14
   UDP-N-acetylglucosamine ⇌ UDP-N-acetyl-D-mannosamine  (cytosol)
   Genes: Muricomes_sp000509105.CDS.2744

13. Phosphoenolpyruvate:UDP-N-acetyl-D-glucosamine 1-carboxyvinyl-transferase, EC 2.5.1.7
   UDP-N-acetylglucosamine + Phosphoenolpyruvate → Phosphate + UDP-N-acetylglucosamine enolpyruvate  (cytosol)
   Genes: Muricomes_sp000509105.CDS.4153

14. UDP-N-acetyl-D-glucosamine 4-epimerase, EC 5.1.3.2, 5.1.3.7
   UDP-N-acetylglucosamine → UDP-N-acetyl-D-galactosamine  (cytosol)

Genes: Muricomes_sp000509105.CDS.2744, Muricomes_sp000509105.CDS.3479, Muricomes_sp000509105.CDS.183, Muricomes_sp000509105.CDS.1465, Muricomes_sp000509105.CDS.186, Muricomes_sp000509105.CDS.184, Muricomes_sp000509105.CDS.187, Muricomes_sp000509105.CDS.2875, Muricomes_sp000509105.CDS.4153, Muricomes_sp000509105.CDS.1714, Muricomes_sp000509105.CDS.3141, Muricomes_sp000509105.CDS.4572, Muricomes_sp000509105.CDS.2868, Muricomes_sp000509105.CDS.871

Subsystem: Amino sugar and nucleotide sugar metabolism